Aromatic Compounds Degradation, B Ketoadipate pathway in Prevotella aff ruminicola Tc2 24 TC2 24
Subsystem of EMBL GEMs Prevotella aff ruminicola Tc2 24 TC2 24, a genome-scale metabolic model of Prevotella aff ruminicola Tc2 24 TC2 24. It holds 6 reactions and 1 gene.
The model file names no subsystems; reactions are grouped by the subsystem or pathway that their identifiers have in BiGG, VMH, KEGG or MetaCyc, so a group may be only a fragment of its pathway.

1. Dehydroshikimate dehydratase, EC 4.2.1.118
   3-Dehydroshikimate => H2O + 3,4-Dihydroxybenzoate  (cytosol)

2. Protocatechuate 3 4 dioxygenase, EC 1.13.11.3
   O2 + 3,4-Dihydroxybenzoate => 2 H+ + Cis,cis-Butadiene-1,2,4-tricarboxylate  (cytosol)

3. MUCCY kt, EC 5.5.1.2
   H+ + Cis,cis-Butadiene-1,2,4-tricarboxylate => 4-Carboxymuconolactone  (cytosol)

4. 4CMLCL kt, EC 4.1.1.44
   H+ + 4-Carboxymuconolactone => CO2 + 5-Oxo-4,5-dihydrofuran-2-acetate  (cytosol)

5. 3-oxoadipate enol-lactone hydrolase, EC 3.1.1.24
   H2O + 5-Oxo-4,5-dihydrofuran-2-acetate => H+ + 3-Oxoadipate  (cytosol)
   Genes: WP_091914950.1

6. 3-oxoadipate CoA-transferase, EC 2.8.3.6
   Succinyl-CoA + 3-Oxoadipate => 3-Oxoadipyl-CoA + Succinate  (cytosol)